One subsystem of 1520827.0 (lanl/friendlyNets), a genome-scale metabolic model of Lachnospiraceae bacterium XBB1006: 5 reactions and 3 genes.
The model file names no subsystems; reactions are grouped by the subsystem or pathway that their identifiers have in BiGG, VMH, KEGG or MetaCyc, so a group may be only a fragment of its pathway.

1. Propanoyl-CoA:carbon-dioxide ligase (ADP-forming), EC 6.4.1.3
   Propionyl-CoA + ATP + H2CO3 -> D-methylmalonyl-CoA + ADP + Phosphate + H+  (cytosol)
   Genes: SFP92542.1

2. L-Isoleucine:2-oxoglutarate aminotransferase, EC 2.6.1.42
   2-Oxoglutarate + L-Isoleucine <-> 3MOP + L-Glutamate  (cytosol)
   Genes: SFQ43888.1

3. L-Valine:2-oxoglutarate aminotransferase, EC 2.6.1.42, 2.6.1.6
   L-Valine + 2-Oxoglutarate <-> 3-Methyl-2-oxobutanoate + L-Glutamate  (cytosol)
   Genes: SFQ43888.1

4. L-Leucine:2-oxoglutarate aminotransferase, EC 2.6.1.42, 2.6.1.6, 2.6.1.67
   2-Oxoglutarate + L-Leucine <-> 4MOP + L-Glutamate  (cytosol)
   Genes: SFQ43888.1

5. acetyl-CoA:propanoyl-CoA 2-C-acetyltransferase, EC 2.3.1.16, 2.3.1.9
   Acetyl-CoA + Propionyl-CoA <-> 2-Methylacetoacetyl-CoA + CoA  (cytosol)
   Genes: SFQ19414.1

Genes: SFP92542.1, SFQ43888.1, SFQ19414.1

Subsystem: Valine, leucine and isoleucine degradation